Organism: Neisseria elongata
Category: Metabolite Pathway / Metabolic
Propagated by homology from SMP0653520

## Description
The metabolism of 1-Acyl-sn-glycero-3-phosphoethanolamine compounds represents a tightly coordinated sequence of biosynthetic and degradative processes that connect lipid metabolism with central carbon pathways such as glycolysis. The pathway typically begins with the formation of glycerol 3-phosphate, generated through the NADPH-dependent reduction of dihydroxyacetone phosphate (DHAP) by glycerol-3-phosphate dehydrogenase, linking the lipid pathway to glycolytic intermediates. This glycerol 3-phosphate then serves as a foundational scaffold for phospholipid biosynthesis. In the first acylation step, glycerol-3-phosphate acyltransferase transfers an acyl group from a corresponding acyl-CoA (such as lauroyl-, myristoyl-, or palmitoyl-CoA) to the sn-1 position, producing a lysophosphatidic acid (LysoPA) species. A second acyl chain, typically unsaturated, is added at the sn-2 position by 1-acylglycerol-3-phosphate O-acyltransferase, forming a fully acylated phosphatidic acid (PA). This PA is then activated by CDP-diglyceride synthetase using cytidine triphosphate (CTP) to yield CDP-diacylglycerol (CDP-DG), a key intermediate in the biosynthesis of phospholipids. Through the action of phosphatidylserine synthase, L-serine is incorporated to form phosphatidylserine (PS), which is subsequently decarboxylated by phosphatidylserine decarboxylase to produce phosphatidylethanolamine (PE). This PE can then undergo N-acylation of its ethanolamine headgroup, catalyzed by phospholipase A1, which transfers an additional acyl group (often saturated) from an acyl-CoA to form 1-Acyl-sn-glycero-3-phosphoethanolamine (N-acyl-PE). At this point, the N-acyl-PE molecule may function as a membrane-associated signaling or structural lipid. However, it can also be routed back into central metabolism. Glycerophosphoryl diester phosphodiesterase hydrolyzes the compound to yield 1-acyl-sn-glycerol 3-phosphate, ethanolamine, and a proton. The liberated ethanolamine is further catabolized by ethanolamine ammonia-lyase, which converts it into acetaldehyde and ammonia. Acetaldehyde is then oxidized by acetaldehyde dehydrogenase in the presence of NAD⁺ and Coenzyme A to form acetyl-CoA, a core metabolic intermediate that feeds directly into the TCA cycle or glycolysis via the acetyl-CoA.

Pathway: 2-Acyl-sn-glycero-3-phosphoethanolamine (N-C18:0) metabolism (SMP0695724)